A KEGG organism pathway
Organism: Streptomyces sp. SirexAA-E (Prokaryotes > Bacteria > Actinomycetota > Streptomyces)
The steps and any description are KEGG's general ones. This genome's genes are matched to them by orthology.
Only part of this genome's gene assignments is listed here. (part 6 of 9)

Further reactions:
* L-Galactose <=> L-Galactono-1,4-lactone. L-Galactose + NAD+ <=> L-Galactono-1,4-lactone + NADH + H+ (R07675, EC 1.1.1.122). Catalysed by D-threo-aldose 1-dehydrogenase: SACTE_6191.
* Oxaloacetate <=> L-Aspartate. L-Aspartate + 2-Oxoglutarate <=> Oxaloacetate + L-Glutamate (R00355, EC 2.6.1.1). Catalysed by aspartate aminotransferase: SACTE_3948.
* Pyruvate <=> L-Alanine. L-Alanine + 2-Oxoglutarate <=> Pyruvate + L-Glutamate (R00258, EC 2.6.1.2). Catalysed by alanine-synthesizing transaminase: SACTE_1402, SACTE_4226.
* 5,10-Methylenetetrahydromethanopterin <=> 5-Methyl-5,6,7,8-tetrahydromethanopterin. 5,10-Methylenetetrahydromethanopterin + Reduced coenzyme F420 <=> 5-Methyl-5,6,7,8-tetrahydromethanopterin + Coenzyme F420 (R04464, EC 1.5.98.2). Catalysed by 5,10-methylenetetrahydromethanopterin reductase: SACTE_5139.
* (6Z,9Z,12Z,15Z,18Z,21Z)-Tetracosahexaenoyl-CoA => (2E,6Z,9Z,12Z,15Z,18Z,21Z)-Tetracosaheptaenoyl-CoA. (6Z,9Z,12Z,15Z,18Z,21Z)-Tetracosahexaenoyl-CoA + Oxygen <=> (2E,6Z,9Z,12Z,15Z,18Z,21Z)-Tetracosaheptaenoyl-CoA + Hydrogen peroxide (R07934, EC 1.3.3.6). Catalysed by acyl-CoA oxidase: SACTE_0582.
* (6Z,9Z,12Z,15Z,18Z)-Tetracosapentaenoyl-CoA => (2E,6Z,9Z,12Z,15Z,18Z)-Tetracosahexaenoyl-CoA. (6Z,9Z,12Z,15Z,18Z)-Tetracosapentaenoyl-CoA + Oxygen <=> (2E,6Z,9Z,12Z,15Z,18Z)-Tetracosahexaenoyl-CoA + Hydrogen peroxide (R07950, EC 1.3.3.6). Catalysed by acyl-CoA oxidase: SACTE_0582.
* Glycine <=> 5-Aminolevulinate. Succinyl-CoA + Glycine <=> 5-Aminolevulinate + CoA + CO2 (R00830, EC 2.3.1.37). Catalysed by 5-aminolevulinate synthase: SACTE_2174.
* Indoleglycerol phosphate <=> Indole. Indoleglycerol phosphate <=> Indole + D-Glyceraldehyde 3-phosphate (R02340, EC 4.2.1.20). Catalysed by tryptophan synthase alpha chain: SACTE_1461; tryptophan synthase beta chain: SACTE_1462.
* Acetate <=> Acetyl-CoA. ATP + Acetate + CoA <=> AMP + Diphosphate + Acetyl-CoA (R00235, EC 6.2.1.1). Catalysed by acetyl-CoA synthetase: SACTE_3012, SACTE_5438, SACTE_5651.
* 5,10-Methylenetetrahydrofolate <=> 5-Methyltetrahydrofolate. 5-Methyltetrahydrofolate + NAD+ <=> 5,10-Methylenetetrahydrofolate + NADH + H+ (R07168, EC 1.5.1.54). Catalysed by methylenetetrahydrofolate reductase (NADH): SACTE_1535, SACTE_6326.
* 2-Oxo-3-hydroxy-4-phosphobutanoate <=> O-Phospho-4-hydroxy-L-threonine. O-Phospho-4-hydroxy-L-threonine + 2-Oxoglutarate <=> 2-Oxo-3-hydroxy-4-phosphobutanoate + L-Glutamate (R05085, EC 2.6.1.52). Catalysed by phosphoserine aminotransferase: SACTE_3803.
* Pyridoxine phosphate <=> Pyridoxal phosphate. Pyridoxine phosphate + Oxygen <=> Hydrogen peroxide + Pyridoxal phosphate (R00278, EC 1.4.3.5). Catalysed by pyridoxamine 5'-phosphate oxidase: SACTE_3830, SACTE_3855, SACTE_4978.
* L-4-Hydroxyphenylglycine + L-Arginine + L-Serine <=> Nocardicin G. 5 ATP + 3 L-4-Hydroxyphenylglycine + L-Arginine + L-Serine + H2O <=> 5 AMP + 5 Diphosphate + Nocardicin G + L-4-Hydroxyphenylglycyl-L-arginine (R10880). Catalysed by MbtH protein: SACTE_0182, SACTE_0628.
* D-Galactonate <=> 2-Dehydro-3-deoxy-D-galactonate. D-Galactonate <=> 2-Dehydro-3-deoxy-D-galactonate + H2O (R03033, EC 4.2.1.6). Catalysed by galactonate dehydratase: SACTE_1895, SACTE_6018.
* Thiamin monophosphate <=> Thiamine. Thiamin monophosphate + H2O <=> Thiamine + Orthophosphate (R02135, EC 3.1.3.100). Catalysed by ribosome biogenesis GTPase / thiamine phosphate phosphatase: SACTE_4444, SACTE_5388.
* 2-trans,6-trans-Farnesal <=> Farnesoic acid. 2-trans,6-trans-Farnesal + NAD+ + H2O <=> Farnesoic acid + NADH + H+ (R08146, EC 1.2.1.3). Catalysed by aldehyde dehydrogenase (NAD+): SACTE_0871, SACTE_1149, SACTE_2724, SACTE_2864, SACTE_4172.
* (S)-Malate <=> Glyoxylate. (S)-Malate + CoA <=> Acetyl-CoA + H2O + Glyoxylate (R00472, EC 2.3.3.9). Catalysed by malate synthase: SACTE_5472.
* L-Threonine <=> 2-Oxobutanoate. L-Threonine <=> 2-Oxobutanoate + Ammonia (R00996, EC 4.3.1.19). Catalysed by threonine dehydratase: SACTE_4207.
* (Gal)1 (GlcNAc)2 (S)1 <=> (Gal)1 (GlcNAc)1 (S)1. G13074 + H2O <=> G01391 + N-Acetyl-D-glucosamine (R07809, EC 3.2.1.52). Catalysed by hexosaminidase: SACTE_2423, SACTE_4106.
* (Gal)1 (GlcNAc)2 (S)2 <=> (Gal)1 (GlcNAc)1 (S)1. G13073 + H2O <=> G01391 + N-Acetyl-D-glucosamine 6-sulfate (R07810, EC 3.2.1.52). Catalysed by hexosaminidase: SACTE_2423, SACTE_4106.
* N-Acetyl-D-mannosamine 6-phosphate <=> N-Acetylneuraminate 9-phosphate. N-Acetylneuraminate 9-phosphate + Orthophosphate <=> N-Acetyl-D-mannosamine 6-phosphate + Phosphoenolpyruvate + H2O (R04435, EC 2.5.1.56). Catalysed by N-acetylneuraminate synthase: SACTE_4137.
* Very-long-chain acyl-CoA <=> Very-long-chain alpha-carboxyacyl-CoA. ATP + Very-long-chain acyl-CoA + HCO3- <=> ADP + Orthophosphate + Very-long-chain alpha-carboxyacyl-CoA (R13256, EC 6.4.1.-). Catalysed by acetyl-CoA/propionyl-CoA/long-chain acyl-CoA carboxylase, biotin carboxylase, biotin carboxyl carrier protein: SACTE_4181, SACTE_6342; propionyl-CoA/long-chain acyl-CoA carboxylase carboxyl transferase subunit: SACTE_4186; acyl-CoA carboxylase epsilon subunit: SACTE_4185.
* (2R)-3-Sulfolactate <=> 3-Sulfopyruvate. (2R)-3-Sulfolactate + NAD+ <=> 3-Sulfopyruvate + NADH + H+ (R07136, EC 1.1.1.37). Catalysed by malate dehydrogenase: SACTE_4083.
* L-Arginine <=> L-Ornithine + Urea. L-Arginine + H2O <=> L-Ornithine + Urea (R00551, EC 3.5.3.1). Catalysed by arginase: SACTE_5703.
* L-2-Aminoadipate <=> LysW-gamma-L-alpha-aminoadipate. L-2-Aminoadipate + alpha-Aminoadipate carrier protein LysW + ATP <=> LysW-gamma-L-alpha-aminoadipate + ADP + Orthophosphate (R09775, EC 6.3.2.43). Catalysed by [lysine-biosynthesis-protein LysW]---L-2-aminoadipate ligase: SACTE_1737.
* LysW-gamma-L-alpha-aminoadipyl 6-phosphate <=> LysW-gamma-L-alpha-aminoadipate 6-semialdehyde. LysW-gamma-L-alpha-aminoadipyl 6-phosphate + NADPH + H+ <=> LysW-gamma-L-alpha-aminoadipate 6-semialdehyde + NADP+ + Orthophosphate (R09777, EC 1.2.1.103). Catalysed by [amino group carrier protein]-6-phospho-L-2-aminoadipate/5-phospho-L-glutamate reductase: SACTE_1738.
* D-Mannonate <=> 2-Dehydro-3-deoxy-D-gluconate. D-Mannonate <=> 2-Dehydro-3-deoxy-D-gluconate + H2O (R05606, EC 4.2.1.8). Catalysed by mannonate dehydratase: SACTE_5140.
* Propanoyl-CoA <=> Propenoyl-CoA. Propanoyl-CoA + Oxygen <=> Propenoyl-CoA + Hydrogen peroxide (R12356, EC 1.3.3.6). Catalysed by acyl-CoA oxidase: SACTE_0582.
* 3-Oxopropanoate <=> Acetyl-CoA. 3-Oxopropanoate + CoA + NAD+ <=> Acetyl-CoA + CO2 + NADH + H+ (R00705, EC 1.2.1.18, 1.2.1.27). Catalysed by malonate-semialdehyde dehydrogenase (acetylating) / methylmalonate-semialdehyde dehydrogenase: SACTE_2163.
* 3-Oxopropanoate <=> Acetyl-CoA. 3-Oxopropanoate + CoA + NADP+ <=> Acetyl-CoA + CO2 + NADPH + H+ (R00706, EC 1.2.1.18). Catalysed by malonate-semialdehyde dehydrogenase (acetylating) / methylmalonate-semialdehyde dehydrogenase: SACTE_2163.
* O-Phospho-L-homoserine <=> L-Threonine. O-Phospho-L-homoserine + H2O <=> L-Threonine + Orthophosphate (R01466, EC 4.2.3.1). Catalysed by threonine synthase: SACTE_3713, SACTE_4550.
* LysW-L-glutamyl 5-phosphate <=> LysW-L-glutamate 5-semialdehyde. LysW-L-glutamyl 5-phosphate + NADPH + H+ <=> LysW-L-glutamate 5-semialdehyde + NADP+ + Orthophosphate (R10931, EC 1.2.1.106). Catalysed by [amino group carrier protein]-6-phospho-L-2-aminoadipate/5-phospho-L-glutamate reductase: SACTE_1738.
* Nitrate <=> Nitrite. Nitrite + Acceptor + H2O <=> Nitrate + Reduced acceptor (R00798, EC 1.7.99.-). Catalysed by assimilatory nitrate reductase catalytic subunit: SACTE_2655.
* 5-Carboxymethyl-2-hydroxymuconate <=> 5-Carboxy-2-oxohept-3-enedioate (R04379, EC 5.3.3.10). Catalysed by 5-carboxymethyl-2-hydroxymuconate isomerase: SACTE_1638.
* (GalNAc)2 (GlcA)1 (S)1 <=> DWA-2. G13043 + H2O <=> DWA-2 + N-Acetylgalactosamine (R07824, EC 3.2.1.35). Catalysed by hyaluronoglucosaminidase: SACTE_2080.
* L-Serine <=> Pyruvate. L-Serine <=> Pyruvate + Ammonia (R00220, EC 4.3.1.17, 4.3.1.19). Catalysed by L-serine dehydratase: SACTE_4668; threonine dehydratase: SACTE_4207.
* 3-Aminopropanal <=> beta-Alanine. 3-Aminopropanal + NAD+ + H2O <=> beta-Alanine + NADH + H+ (R00904, EC 1.2.1.3). Catalysed by aldehyde dehydrogenase (NAD+): SACTE_0871, SACTE_1149, SACTE_2724, SACTE_2864, SACTE_4172.
* 8-Amino-7-(carboxyamino)nonanoate <=> Dethiobiotin. 8-Amino-7-(carboxyamino)nonanoate + ATP <=> Dethiobiotin + ADP + Orthophosphate (R12934, EC 6.3.3.3). Catalysed by dethiobiotin synthetase: SACTE_0661.
* UDP-N-acetyl-alpha-D-glucosamine <=> UDP-N-acetyl-2-amino-2-deoxy-D-glucuronate. UDP-N-acetyl-alpha-D-glucosamine + 2 NAD+ + H2O <=> UDP-N-acetyl-2-amino-2-deoxy-D-glucuronate + 2 NADH + 2 H+ (R00421, EC 1.1.1.136). Catalysed by UDP-N-acetyl-D-glucosamine dehydrogenase: SACTE_4041.
* Decaprenol phosphate + UDP-N-acetyl-D-glucosamine <=> GlcNAc-pyrophosphoryldecaprenol. UDP-N-acetyl-D-glucosamine + Decaprenol phosphate <=> UMP + GlcNAc-pyrophosphoryldecaprenol (R12075, EC 2.7.8.35). Catalysed by UDP-GlcNAc:undecaprenyl-phosphate/decaprenyl-phosphate GlcNAc-1-phosphate transferase: SACTE_4560.
* 1D-myo-Inositol 3-phosphate <=> myo-Inositol. 1D-myo-Inositol 3-phosphate + H2O <=> myo-Inositol + Orthophosphate (R01187, EC 3.1.3.25). Catalysed by myo-inositol-1(or 4)-monophosphatase: SACTE_5019, SACTE_5185.
* N4-Acetylaminobutanal <=> 4-Acetamidobutanoate. N4-Acetylaminobutanal + NAD+ + H2O <=> 4-Acetamidobutanoate + NADH + H+ (R05050, EC 1.2.1.3). Catalysed by aldehyde dehydrogenase (NAD+): SACTE_0871, SACTE_1149, SACTE_2724, SACTE_2864, SACTE_4172.
* L-Tyrosine <=> 3,4-Dihydroxy-L-phenylalanine. L-Tyrosine + Oxygen <=> 3,4-Dihydroxy-L-phenylalanine + H2O (R00731, EC 1.14.18.1). Catalysed by tyrosinase: SACTE_0308.
* 2-Oxo-2,3-dihydrofuran-5-acetate <=> 3-Oxoadipate. 2-Oxo-2,3-dihydrofuran-5-acetate + H2O <=> 3-Oxoadipate (R02991, EC 3.1.1.24). Catalysed by 3-oxoadipate enol-lactonase / 4-carboxymuconolactone decarboxylase: SACTE_5554.
* 1-Acyl-sn-glycerol 3-phosphate <=> Phosphatidate. Phosphatidate + CoA <=> 1-Acyl-sn-glycerol 3-phosphate + Acyl-CoA (R02241, EC 2.3.1.51). Catalysed by 1-acyl-sn-glycerol-3-phosphate acyltransferase: SACTE_0640, SACTE_0971, SACTE_1187, SACTE_1553.
* 1,2-Diacyl-sn-glycerol <=> Triacylglycerol. Triacylglycerol + CoA <=> 1,2-Diacyl-sn-glycerol + Acyl-CoA (R02251, EC 2.3.1.20). Catalysed by wax synthase / diacylglycerol O-acyltransferase: SACTE_2137.
* Monodechloroaminopyrrolnitrin <=> Aminopyrrolnitrin. Monodechloroaminopyrrolnitrin + FADH2 + Cl- + Oxygen + H+ <=> Aminopyrrolnitrin + FAD + 2 H2O (R11106, EC 1.14.19.-). Catalysed by tetracycline 7-halogenase / FADH2 O2-dependent halogenase: SACTE_6340.
* 2,5-Dioxopentanoate <=> 2-Oxoglutarate. 2,5-Dioxopentanoate + NADP+ + H2O <=> 2-Oxoglutarate + NADPH + H+ (R00264, EC 1.2.1.3). Catalysed by aldehyde dehydrogenase (NAD+): SACTE_0871, SACTE_1149, SACTE_2724, SACTE_2864, SACTE_4172.
* delta-Carotene <=> alpha-Carotene (R06962, EC 5.5.1.19). Catalysed by lycopene beta-cyclase: SACTE_5151.
* Prephenate <=> 3-(4-Hydroxyphenyl)pyruvate. Prephenate + NAD+ <=> 3-(4-Hydroxyphenyl)pyruvate + CO2 + NADH + H+ (R01728, EC 1.3.1.12). Catalysed by prephenate dehydrogenase: SACTE_1189.
* Benzyl alcohol <=> Benzaldehyde. Benzyl alcohol + NAD+ <=> Benzaldehyde + NADH + H+ (R01763, EC 1.1.1.90). Catalysed by aryl-alcohol dehydrogenase: SACTE_6146.
* Pectin <=> Pectate. Pectin + n H2O <=> n Methanol + Pectate (R02362, EC 3.1.1.11). Catalysed by pectinesterase: SACTE_1311.
* L-Arogenate <=> L-Phenylalanine. L-Arogenate <=> L-Phenylalanine + H2O + CO2 (R00691, EC 4.2.1.51). Catalysed by prephenate dehydratase: SACTE_3381.
* N-Acetyl-D-mannosamine <=> N-Acetylneuraminate. N-Acetylneuraminate + Orthophosphate <=> N-Acetyl-D-mannosamine + Phosphoenolpyruvate + H2O (R01804, EC 2.5.1.56). Catalysed by N-acetylneuraminate synthase: SACTE_4137.
* L-Glutamate 5-semialdehyde <=> L-Glutamate. L-Glutamate 5-semialdehyde + NADP+ + H2O <=> L-Glutamate + NADPH + H+ (R13148, EC 1.2.1.88). Catalysed by 1-pyrroline-5-carboxylate dehydrogenase: SACTE_4718.
* O-Acetyl-L-serine + Hydrogen sulfide <=> L-Cysteine. O-Acetyl-L-serine + Hydrogen sulfide <=> L-Cysteine + Acetate (R00897, EC 2.5.1.47). Catalysed by cysteine synthase: SACTE_0484.
* Sphingosine 1-phosphate <=> Ethanolamine phosphate. Sphingosine 1-phosphate <=> Ethanolamine phosphate + Hexadecenal (R06516, EC 4.1.2.27). Catalysed by sphinganine-1-phosphate aldolase: SACTE_2060.
* Betaine aldehyde <=> Betaine. Betaine aldehyde + NAD+ + H2O <=> Betaine + NADH + 2 H+ (R02565, EC 1.2.1.8). Catalysed by betaine-aldehyde dehydrogenase: SACTE_4845, SACTE_4851, SACTE_5817.
* Betaine aldehyde <=> Betaine. Betaine aldehyde + NADP+ + H2O <=> Betaine + NADPH + 2 H+ (R02566, EC 1.2.1.8). Catalysed by betaine-aldehyde dehydrogenase: SACTE_4845, SACTE_4851, SACTE_5817.
* GDP-4-dehydro-6-deoxy-D-mannose <=> GDP-L-fucose. GDP-L-fucose + NADP+ <=> GDP-4-dehydro-6-deoxy-D-mannose + NADPH + H+ (R05692, EC 1.1.1.271). Catalysed by GDP-L-fucose synthase: SACTE_5137.
* Hexadecanoic acid <=> Palmitoyl-CoA. ATP + Hexadecanoic acid + CoA <=> AMP + Palmitoyl-CoA + Diphosphate (R01280, EC 6.2.1.3). Catalysed by long-chain-fatty-acid---CoA ligase: SACTE_1133, SACTE_1562, SACTE_1972, SACTE_2705, SACTE_5733.
* Ubiquinone + NADH + H+ => Ubiquinol + NAD+. Ubiquinone + NADH + H+ + 4 H+ <=> Ubiquinol + NAD+ + 4 H+ (R11945, EC 7.1.1.2). Catalysed by NADH-quinone oxidoreductase subunit A: SACTE_3877, SACTE_3920; NADH-quinone oxidoreductase subunit B: SACTE_3878, SACTE_3921; NADH-quinone oxidoreductase subunit C: SACTE_3879; NADH-quinone oxidoreductase subunit D: SACTE_2836, SACTE_3880; NADH-quinone oxidoreductase subunit E: SACTE_3881; NADH-quinone oxidoreductase subunit F: SACTE_3882; NADH-quinone oxidoreductase subunit G: SACTE_3883; NADH-quinone oxidoreductase subunit H: SACTE_3884, SACTE_3923; NADH-quinone oxidoreductase subunit I: SACTE_3885, SACTE_3924; NADH-quinone oxidoreductase subunit J: SACTE_3886, SACTE_3925; NADH-quinone oxidoreductase subunit K: SACTE_3887, SACTE_3926; NADH-quinone oxidoreductase subunit L: SACTE_3888, SACTE_3927; NADH-quinone oxidoreductase subunit M: SACTE_3889, SACTE_3928; NADH-quinone oxidoreductase subunit N: SACTE_3890, SACTE_3929.
* D-Ribose 5-phosphate <=> 5-Phospho-alpha-D-ribose 1-diphosphate. ATP + D-Ribose 5-phosphate <=> AMP + 5-Phospho-alpha-D-ribose 1-diphosphate (R01049, EC 2.7.6.1). Catalysed by ribose-phosphate pyrophosphokinase: SACTE_2585.
* D-Ribose 5-phosphate + D-Glyceraldehyde 3-phosphate + L-Glutamine <=> Pyridoxal phosphate. D-Ribose 5-phosphate + D-Glyceraldehyde 3-phosphate + L-Glutamine <=> Pyridoxal phosphate + L-Glutamate + 3 H2O + Orthophosphate (R10089, EC 4.3.3.6). Catalysed by pyridoxal 5'-phosphate synthase pdxS subunit: SACTE_0926; pyridoxal 5'-phosphate synthase pdxT subunit: SACTE_0925.
* 2-Oxoadipate <=> Glutaryl-CoA. 2-Oxoadipate + CoA + NAD+ <=> Glutaryl-CoA + CO2 + NADH + H+ (R01933, EC 1.2.1.-). Catalysed by dihydrolipoyl dehydrogenase: SACTE_1604.
* Cadaverine <=> N-Hydroxycadaverine. Cadaverine + FADH2 + Oxygen <=> N-Hydroxycadaverine + FAD + H2O (R13598, EC 1.14.13.-). Catalysed by putrescine/cadaverine/1,3-diaminopropane N-hydroxylase: SACTE_1435.
* Malonyl-[acyl-carrier protein] + Hexadecanoyl-[acp] <=> 3-Oxostearoyl-[acp]. Hexadecanoyl-[acp] + Malonyl-[acyl-carrier protein] <=> 3-Oxostearoyl-[acp] + Acyl-carrier protein + CO2 (R07762, EC 2.3.1.179). Catalysed by 3-oxoacyl-[acyl-carrier-protein] synthase II: SACTE_1889, SACTE_5280, SACTE_5421.
* 3-Oxostearoyl-[acp] <=> (3R)-3-Hydroxyoctadecanoyl-[acyl-carrier protein]. 3-Oxostearoyl-[acp] + NADPH + H+ <=> (3R)-3-Hydroxyoctadecanoyl-[acyl-carrier protein] + NADP+ (R07763, EC 1.1.1.100). Catalysed by 3-oxoacyl-[acyl-carrier protein] reductase: SACTE_0720, SACTE_1240, SACTE_1258, SACTE_1732, SACTE_2707, SACTE_3781, SACTE_5067, SACTE_5191, SACTE_5483, SACTE_6155.
* Octanoic acid <=> [Lipoyl-carrier protein E2]-N6-octanoyl-L-lysine. ATP + Octanoic acid + Lipoyl-carrier protein E2 <=> [Lipoyl-carrier protein E2]-N6-octanoyl-L-lysine + AMP + Diphosphate (R12429, EC 6.3.1.20). Catalysed by lipoate---protein ligase: SACTE_5622.
* Retinol <=> Retinal. Retinol + NAD+ <=> Retinal + NADH + H+ (R02124, EC 1.1.1.1). Catalysed by S-(hydroxymethyl)glutathione dehydrogenase / alcohol dehydrogenase: SACTE_1148; alcohol dehydrogenase, propanol-preferring: SACTE_6099.
* CoA <=> Acyl-carrier protein. CoA + Apo-[acyl-carrier protein] <=> Adenosine 3',5'-bisphosphate + Acyl-carrier protein (R01625, EC 2.7.8.7). Catalysed by holo-[acyl-carrier protein] synthase: SACTE_4013.
* Hexadecanoyl-[acp] <=> Hexadecenoyl-[acyl-carrier protein]. Hexadecanoyl-[acp] + 2 Reduced ferredoxin + Oxygen + 2 H+ <=> Hexadecenoyl-[acyl-carrier protein] + 2 Oxidized ferredoxin + 2 H2O (R08161, EC 1.14.19.2). Catalysed by acyl-[acyl-carrier protein] desaturase: SACTE_5279, SACTE_5887.
* Acetoacetyl-CoA <=> Acetoacetate. Succinyl-CoA + Acetoacetate <=> Succinate + Acetoacetyl-CoA (R00410, EC 2.8.3.5). Catalysed by 3-oxoacid CoA-transferase subunit A: SACTE_6242; 3-oxoacid CoA-transferase subunit B: SACTE_6241.
* Acetoacetyl-CoA <=> Acetoacetate. ATP + Acetoacetate + CoA <=> AMP + Diphosphate + Acetoacetyl-CoA (R01357, EC 6.2.1.16). Catalysed by acetoacetyl-CoA synthetase: SACTE_0815.
* Acetoacetyl-CoA <=> (S)-3-Hydroxybutanoyl-CoA. (S)-3-Hydroxybutanoyl-CoA + NADP+ <=> Acetoacetyl-CoA + NADPH + H+ (R01976, EC 1.1.1.157). Catalysed by 3-hydroxybutyryl-CoA dehydrogenase: SACTE_1003, SACTE_4577, SACTE_5353, SACTE_5664.
* (S)-3-Hydroxybutanoyl-CoA <=> (R)-3-Hydroxybutanoyl-CoA (R03276, EC 5.1.2.3). Catalysed by 3-hydroxyacyl-CoA dehydrogenase / enoyl-CoA hydratase / 3-hydroxybutyryl-CoA epimerase: SACTE_5896.
* Butanoyl-CoA <=> Crotonoyl-CoA. Butanoyl-CoA + NADP+ <=> Crotonoyl-CoA + NADPH + H+ (R09738, EC 1.3.1.86). Catalysed by crotonyl-CoA reductase: SACTE_5660.
* Crotonoyl-CoA <=> Butanoyl-CoA. Butanoyl-CoA + NAD+ <=> Crotonoyl-CoA + NADH + H+ (R01171, EC 1.3.1.44). Catalysed by enoyl-[acyl-carrier protein] reductase / trans-2-enoyl-CoA reductase (NAD+): SACTE_5211, SACTE_5399.
* 3-Oxopropanoate <=> beta-Alanine. beta-Alanine + 2-Oxoglutarate <=> 3-Oxopropanoate + L-Glutamate (R00908, EC 2.6.1.19, 2.6.1.55). Catalysed by 4-aminobutyrate aminotransferase: SACTE_5605; 4-aminobutyrate aminotransferase / (S)-3-amino-2-methylpropionate transaminase / 5-aminovalerate transaminase: SACTE_4860; taurine---2-oxoglutarate transaminase: SACTE_3059.
* Propanoyl-CoA <=> Propanoyl phosphate. Propanoyl-CoA + Orthophosphate <=> Propanoyl phosphate + CoA (R00921, EC 2.3.1.8). Catalysed by phosphate acetyltransferase: SACTE_4617.
* Methylmalonate <=> (R)-Methylmalonyl-CoA. Methylmalonate + CoA + ATP <=> (R)-Methylmalonyl-CoA + AMP + Diphosphate (R03383, EC 6.2.1.-). Catalysed by malonyl-CoA/methylmalonyl-CoA synthetase: SACTE_1911.
* Propanoyl-CoA <=> 2-Methylacetoacetyl-CoA. Propanoyl-CoA + Acetyl-CoA <=> CoA + 2-Methylacetoacetyl-CoA (R00927, EC 2.3.1.16). Catalysed by acetyl-CoA acyltransferase: SACTE_5255.
* Propanoyl-CoA <=> Enzyme N6-(S-propyldihydrolipoyl)lysine. Propanoyl-CoA + Enzyme N6-(dihydrolipoyl)lysine <=> CoA + Enzyme N6-(S-propyldihydrolipoyl)lysine (R10998, EC 2.3.1.168). Catalysed by 2-oxoisovalerate dehydrogenase E2 component (dihydrolipoyl transacylase): SACTE_3239, SACTE_3256.
* 2,5-Dichloro-4-oxohex-2-enedioate <=> 2,5-Dichloro-carboxymethylenebut-2-en-4-olide. 2,5-Dichloro-carboxymethylenebut-2-en-4-olide + H2O <=> 2,5-Dichloro-4-oxohex-2-enedioate (R06835, EC 3.1.1.45). Catalysed by carboxymethylenebutenolidase: SACTE_6487.
* L-Glutamate <=> L-Glutamine. L-Glutamine + H2O <=> L-Glutamate + Ammonia (R00256, EC 3.5.1.2, 6.3.5.5). Catalysed by carbamoyl-phosphate synthase large subunit: SACTE_0887; carbamoyl-phosphate synthase small subunit: SACTE_0888; phosphoribosylformylglycinamidine synthase subunit PurQ / glutaminase: SACTE_3503.
* L-Glutamate <=> D-Glutamate (R00260, EC 5.1.1.3). Catalysed by glutamate racemase: SACTE_0468.
* 2-Oxoglutarate <=> L-Glutamate. 2 L-Glutamate + NADP+ <=> L-Glutamine + 2-Oxoglutarate + NADPH + H+ (R00114, EC 1.4.1.13). Catalysed by glutamate synthase (NADPH) large chain: SACTE_1450; glutamate synthase (NADPH) small chain: SACTE_1449.
* L-Glutamate <=> (S)-1-Pyrroline-5-carboxylate. (S)-1-Pyrroline-5-carboxylate + NAD+ + 2 H2O <=> L-Glutamate + NADH + H+ (R00707, EC 1.2.1.88). Catalysed by 1-pyrroline-5-carboxylate dehydrogenase: SACTE_4718.
* 2-Oxoglutarate <=> L-Glutamate. L-Glutamate + NAD+ + H2O <=> 2-Oxoglutarate + Ammonia + NADH + H+ (R00243, EC 1.4.1.2). Catalysed by glutamate dehydrogenase: SACTE_2468.
* Glycine + 2-Oxoglutarate <=> Glyoxylate + L-Glutamate. Glycine + H2O + Oxygen <=> Glyoxylate + Ammonia + Hydrogen peroxide (R00366, EC 1.4.3.3). Catalysed by D-amino-acid oxidase: SACTE_5903.
* Glyoxylate <=> 2-Hydroxy-3-oxopropanoate. 2 Glyoxylate <=> 2-Hydroxy-3-oxopropanoate + CO2 (R00013, EC 4.1.1.47). Catalysed by tartronate-semialdehyde synthase: SACTE_5443.
* (4R)-4-Hydroxy-2-oxoglutarate <=> L-erythro-4-Hydroxyglutamate. L-erythro-4-Hydroxyglutamate + 2-Oxoglutarate <=> (4R)-4-Hydroxy-2-oxoglutarate + L-Glutamate (R05052, EC 2.6.1.1). Catalysed by aspartate aminotransferase: SACTE_3948.
* L-erythro-4-Hydroxyglutamate <=> L-1-Pyrroline-3-hydroxy-5-carboxylate. L-1-Pyrroline-3-hydroxy-5-carboxylate + NAD+ + 2 H2O <=> L-erythro-4-Hydroxyglutamate + NADH + H+ (R04444, EC 1.2.1.88). Catalysed by 1-pyrroline-5-carboxylate dehydrogenase: SACTE_4718.
* L-erythro-4-Hydroxyglutamate <=> L-1-Pyrroline-3-hydroxy-5-carboxylate. L-1-Pyrroline-3-hydroxy-5-carboxylate + NADP+ + 2 H2O <=> L-erythro-4-Hydroxyglutamate + NADPH + H+ (R04445, EC 1.2.1.88). Catalysed by 1-pyrroline-5-carboxylate dehydrogenase: SACTE_4718.
* L-erythro-4-Hydroxyglutamate <=> L-4-Hydroxyglutamate semialdehyde. L-erythro-4-Hydroxyglutamate + NADH + H+ <=> L-4-Hydroxyglutamate semialdehyde + NAD+ + H2O (R05051, EC 1.2.1.88). Catalysed by 1-pyrroline-5-carboxylate dehydrogenase: SACTE_4718.
* Glyoxylate <=> Glycolate. Glycolate + Acceptor <=> Glyoxylate + Reduced acceptor (R00476, EC 1.1.99.14). Catalysed by glycolate dehydrogenase FAD-linked subunit: SACTE_2401.
* Hydroxypyruvate <=> 2-Hydroxy-3-oxopropanoate (R01394, EC 5.3.1.22). Catalysed by hydroxypyruvate isomerase: SACTE_5448.
* Glycine <=> L-2-Amino-3-oxobutanoic acid. Acetyl-CoA + Glycine <=> CoA + L-2-Amino-3-oxobutanoic acid (R00371, EC 2.3.1.29). Catalysed by glycine C-acetyltransferase: SACTE_5301.
* Glycine <=> L-Threonine. L-Threonine <=> Glycine + Acetaldehyde (R00751, EC 4.1.2.48). Catalysed by threonine aldolase: SACTE_0512.
* L-Threonine <=> L-2-Amino-3-oxobutanoic acid. L-Threonine + NAD+ <=> L-2-Amino-3-oxobutanoic acid + NADH + H+ (R01465, EC 1.1.1.103). Catalysed by threonine 3-dehydrogenase: SACTE_5300.
* Acetate <=> Acetyl adenylate. ATP + Acetate <=> Diphosphate + Acetyl adenylate (R00316, EC 6.2.1.1). Catalysed by acetyl-CoA synthetase: SACTE_3012, SACTE_5438, SACTE_5651.
* Acetyl adenylate <=> Acetyl-CoA. Acetyl adenylate + CoA <=> AMP + Acetyl-CoA (R00236, EC 6.2.1.1). Catalysed by acetyl-CoA synthetase: SACTE_3012, SACTE_5438, SACTE_5651.
* Acetaldehyde <=> Acetate. Acetaldehyde + NAD+ + H2O <=> Acetate + NADH + H+ (R00710, EC 1.2.1.3). Catalysed by aldehyde dehydrogenase (NAD+): SACTE_0871, SACTE_1149, SACTE_2724, SACTE_2864, SACTE_4172.
* Acetyl phosphate <=> Acetate. Acetyl phosphate + H2O <=> Acetate + Orthophosphate (R00317, EC 3.6.1.7). Catalysed by acylphosphatase: SACTE_4796.
* Pyruvate <=> (R)-Lactate. (R)-Lactate + NAD+ <=> Pyruvate + NADH + H+ (R00704, EC 1.1.1.28). Catalysed by D-lactate dehydrogenase: SACTE_1550.
* Pyruvate <=> L-Cysteine. L-Cysteine + H2O <=> Hydrogen sulfide + Pyruvate + Ammonia (R00782, EC 4.4.1.1, 4.4.1.13). Catalysed by cystathionine gamma-lyase: SACTE_3354; cysteine-S-conjugate beta-lyase: SACTE_3077.
* L-Cystine <=> Thiocysteine. L-Cystine + H2O <=> Pyruvate + Ammonia + Thiocysteine (R02408, EC 4.4.1.1, 4.4.1.13). Catalysed by cystathionine gamma-lyase: SACTE_3354; cysteine-S-conjugate beta-lyase: SACTE_3077.
* L-Cysteate <=> 3-Sulfopyruvate. L-Cysteate + 2-Oxoglutarate <=> 3-Sulfopyruvate + L-Glutamate (R02433, EC 2.6.1.1). Catalysed by aspartate aminotransferase: SACTE_3948.
* D-Alanine <=> D-Alanyl-D-alanine. ATP + 2 D-Alanine <=> ADP + Orthophosphate + D-Alanyl-D-alanine (R01150, EC 6.3.2.4). Catalysed by D-alanine-D-alanine ligase: SACTE_4780.
* Pyruvate <=> Mercaptopyruvate. Mercaptopyruvate + Thioredoxin <=> Hydrogen sulfide + Pyruvate + Thioredoxin disulfide (R03105, EC 2.8.1.2). Catalysed by thiosulfate/3-mercaptopyruvate sulfurtransferase: SACTE_3601, SACTE_5013.
* Pyruvate <=> Acetate. Pyruvate + Ubiquinone + H2O <=> Acetate + Ubiquinol + CO2 (R03145, EC 1.2.5.1). Catalysed by pyruvate dehydrogenase (quinone): SACTE_0312, SACTE_5394, SACTE_6010.
* 3-Sulfinylpyruvate <=> 3-Sulfino-L-alanine. 3-Sulfino-L-alanine + 2-Oxoglutarate <=> 3-Sulfinylpyruvate + L-Glutamate (R02619, EC 2.6.1.1). Catalysed by aspartate aminotransferase: SACTE_3948.
* L-Cysteine + [Enzyme]-cysteine <=> [Enzyme]-S-sulfanylcysteine. [Enzyme]-cysteine + L-Cysteine <=> [Enzyme]-S-sulfanylcysteine + L-Alanine (R07460, EC 2.8.1.7). Catalysed by cysteine desulfurase: SACTE_1583, SACTE_4687.
* 3-Sulfino-L-alanine <=> Hypotaurine. 3-Sulfino-L-alanine <=> Hypotaurine + CO2 (R02466, EC 4.1.1.15). Catalysed by glutamate decarboxylase: SACTE_2860.
* Taurine <=> L-Cysteate. L-Cysteate <=> Taurine + CO2 (R01682, EC 4.1.1.15). Catalysed by glutamate decarboxylase: SACTE_2860.
* Taurine <=> Sulfoacetaldehyde. Taurine + 2-Oxoglutarate <=> Sulfoacetaldehyde + L-Glutamate (R01684, EC 2.6.1.55). Catalysed by taurine---2-oxoglutarate transaminase: SACTE_3059.
* Mercaptopyruvate <=> L-Cysteine. L-Cysteine + 2-Oxoglutarate <=> Mercaptopyruvate + Glutamate (R00896, EC 2.6.1.1). Catalysed by aspartate aminotransferase: SACTE_3948.
* Phosphoenolpyruvate <=> Pyruvate. Nucleoside triphosphate + Pyruvate <=> NDP + Phosphoenolpyruvate (R02320, EC 2.7.1.40). Catalysed by pyruvate kinase: SACTE_1433, SACTE_4615.
* Phosphoenolpyruvate <=> Enolpyruvoyl-2-diphospho-5'-guanosine. Phosphoenolpyruvate + GTP <=> Enolpyruvoyl-2-diphospho-5'-guanosine + Diphosphate (R12646, EC 2.7.7.105). Catalysed by 2-phospho-L-lactate/phosphoenolpyruvate guanylyltransferase: SACTE_4777.
* Enolpyruvoyl-2-diphospho-5'-guanosine <=> Dehydro coenzyme F420-0. Enolpyruvoyl-2-diphospho-5'-guanosine + 7,8-Didemethyl-8-hydroxy-5-deazariboflavin <=> GMP + Dehydro coenzyme F420-0 (R12648, EC 2.7.8.28). Catalysed by LPPG:FO 2-phospho-L-lactate transferase: SACTE_2502.
* Dehydro coenzyme F420-0 <=> Coenzyme F420-0. Coenzyme F420-0 + FMN <=> Dehydro coenzyme F420-0 + Reduced FMN (R12720, EC 1.3.8.17). Catalysed by dehydro coenzyme F420 reductase / coenzyme F420-0:L-glutamate ligase / coenzyme F420-1:gamma-L-glutamate ligase: SACTE_2503.
* Oxaloacetate <=> L-Aspartate. L-Aspartate + H2O + Oxygen <=> Oxaloacetate + Ammonia + Hydrogen peroxide (R00357, EC 1.4.3.16). Catalysed by L-aspartate oxidase: SACTE_2828.
* Glycine <=> N,N-Dimethylglycine. 2 S-Adenosyl-L-methionine + Glycine <=> 2 S-Adenosyl-L-homocysteine + N,N-Dimethylglycine (R10060, EC 2.1.1.156). Catalysed by glycine/sarcosine N-methyltransferase: SACTE_2205.
* 2-Oxoglutarate <=> Succinyl-CoA. 2-Oxoglutarate + CoA + NAD+ <=> Succinyl-CoA + CO2 + NADH + H+ (R08549, EC 1.2.1.105). Catalysed by dihydrolipoyl dehydrogenase: SACTE_1604; multifunctional 2-oxoglutarate metabolism enzyme: SACTE_4509.
* D-Glutamate <=> D-Glutamine. D-Glutamine + H2O <=> D-Glutamate + Ammonia (R01579, EC 3.5.1.2). Catalysed by phosphoribosylformylglycinamidine synthase subunit PurQ / glutaminase: SACTE_3503.
* trans,trans-Farnesyl diphosphate <=> (1E,4S,5E,7R)-Germacra-1(10),5-dien-11-ol. trans,trans-Farnesyl diphosphate + H2O <=> (1E,4S,5E,7R)-Germacra-1(10),5-dien-11-ol + Diphosphate (R07647, EC 4.2.3.22). Catalysed by germacradienol/geosmin synthase: SACTE_0245.
* 5'-Methylthioadenosine <=> 5'-S-Methyl-5'-thioinosine. 5'-Methylthioadenosine + H2O <=> 5'-S-Methyl-5'-thioinosine + Ammonia (R09660, EC 3.5.4.31). Catalysed by 5-methylthioadenosine/S-adenosylhomocysteine deaminase: SACTE_1754.
* 2-Methylpropanoyl-CoA <=> 2-Methylprop-2-enoyl-CoA. 2-Methylpropanoyl-CoA + Acceptor <=> 2-Methylprop-2-enoyl-CoA + Reduced acceptor (R02661, EC 1.3.8.5, 1.3.8.7). Catalysed by acyl-CoA dehydrogenase: SACTE_0452, SACTE_1129; short-chain 2-methylacyl-CoA dehydrogenase: SACTE_2272.
* 2-Methylprop-2-enoyl-CoA <=> (S)-3-Hydroxyisobutyryl-CoA. 2-Methylprop-2-enoyl-CoA + H2O <=> (S)-3-Hydroxyisobutyryl-CoA (R04224, EC 4.2.1.17). Catalysed by enoyl-CoA hydratase: SACTE_3822, SACTE_4652, SACTE_6447; 3-hydroxyacyl-CoA dehydrogenase / enoyl-CoA hydratase / 3-hydroxybutyryl-CoA epimerase: SACTE_5896.
* (S)-3-Hydroxyisobutyrate <=> (S)-Methylmalonate semialdehyde. (S)-3-Hydroxyisobutyrate + NAD+ <=> (S)-Methylmalonate semialdehyde + NADH + H+ (R05066, EC 1.1.1.31). Catalysed by 3-hydroxyisobutyrate dehydrogenase: SACTE_0343.
* (S)-Methylmalonate semialdehyde <=> Propanoyl-CoA. (S)-Methylmalonate semialdehyde + CoA + NAD+ <=> Propanoyl-CoA + CO2 + NADH + H+ (R00935, EC 1.2.1.27). Catalysed by malonate-semialdehyde dehydrogenase (acetylating) / methylmalonate-semialdehyde dehydrogenase: SACTE_2163.
* (S)-Methylmalonate semialdehyde <=> Methylmalonate. (S)-Methylmalonate semialdehyde + NAD+ + H2O <=> Methylmalonate + NADH + H+ (R03869, EC 1.2.1.3). Catalysed by aldehyde dehydrogenase (NAD+): SACTE_0871, SACTE_1149, SACTE_2724, SACTE_2864, SACTE_4172.

The pathway described above: Metabolic pathways - Streptomyces sp. SirexAA-E
KEGG pathway ssx01100
